One subsystem of bin_15_metaspades (gzampieri/coco_paper), a genome-scale metabolic model of an organism or community that the file does not name: 3 reactions and 3 genes.
The model file names no subsystems; reactions are grouped by the subsystem or pathway that their identifiers have in BiGG, VMH, KEGG or MetaCyc, so a group may be only a fragment of its pathway.

1. 3  nucleotidase  guanosine 3  phosphate, EC 3.1.3.6
   H2O + 3'-GMP -> Guanosine + Phosphate  (cytosol)
   Genes: bin_15_metaspades__18_7

2. Deoxycytidine kinase, EC 2.7.1.145, 2.7.1.213, 2.7.1.74
   ATP + Deoxycytidine -> ADP + DCMP + H+  (cytosol)
   Genes: bin_15_metaspades__1_77

3. Deoxyinosine kinase
   ATP + Deoxyinosine -> ADP + DIMP  (cytosol)
   Genes: bin_15_metaspades__6_115

Subsystem: Nucleotides and nucleic acids